Cardiolipin Biosynthesis CL(10:0/14:1(9Z)/18:1(9Z)/20:1(13Z)) (PW004654)

Organism: Saccharomyces cerevisiae S288C
Source: YMDB

Proteins
Probable 1-acyl-sn-glycerol-3-phosphate acyltransferase (SLC1, YDL052C, P33333); Glycerol-3-phosphate O-acyltransferase 1 (GPT1, YBL011W, P32784); Glycerol-3-phosphate O-acyltransferase 2 (GPT2, YKR067W, P36148); Lysophospholipid acyltransferase (ALE1, YOR175C, Q08548); CDP-diacylglycerol--glycerol-3-phosphate 3-phosphatidyltransferase (PGS1, YCL004W, P25578); Phosphatidate cytidylyltransferase (CDS1, YBR029C, P38221); Cardiolipin synthase (CRD1, YDL142C, Q07560); Lipase 5 (TGL5, YOR081C, Q12043); Lipase 4 (TGL4, YKR089C, P36165); Phosphatidylglycerophosphatase GEP4, mitochondrial (GEP4, YHR100C, P38812); Taz1p (N1NWI7); Cld1p (N1P9W4); Mitochondrial distribution and morphology protein 35 (MDM35, YKL053C-A, O60200); Mitochondrial distribution and morphology protein 10 (MDM10, YAL010C, P18409); Maintenance of mitochondrial morphology protein 1 (MMM1, YLL006W, P41800); Mitochondrial distribution and morphology protein 34 (MDM34, YGL219C, P53083); Phosphatidate cytidylyltransferase, mitochondrial (TAM41, YGR046W, P53230); Protein UPS1, mitochondrial (UPS1, YLR193C, Q05776); Lysophosphatidic acid:oleoyl-CoA acyltransferase 1 (LOA1, YPR139C, Q06508); Mitochondrial distribution and morphology protein 12 (MDM12, YOL009C, Q92328)

Metabolites
Coenzyme A; Glycerol 3-phosphate; Pyrophosphate; LPA(16:0/0:0); Cytidine triphosphate; Palmityl-CoA; Dihydroxyacetone phosphate; Cytidine monophosphate; NADPH; NADP; hexadec-2-enoyl-CoA; palmitoyl-CoA; hydron; water; phosphate; PA(16:0/16:1(9Z)); CL(10:0/14:1(9Z)/18:1(9Z)/20:1(13Z)); 1-MLCL(0:0/10:0/14:1(9Z)/18:1(9Z)); 2-MLCL(10:0/14:1(9Z)/18:1(9Z)/0:0); CDP-DG(10:0/14:1(9Z)); CDP-DG(18:1(9Z)/20:1(13Z)); PA(10:0/14:1(9Z)); PGP(16:0/16:0); PG(16:0/16:0); Glycerone phosphate

Reactions of these enzymes among the pathway's metabolites
1. PA(10:0/14:1(9Z)) + Hydrogen Ion + Cytidine triphosphate => Pyrophosphate + CDP-DG(10:0/14:1(9Z)); enzyme: Phosphatidate cytidylyltransferase (CDS1), Phosphatidate cytidylyltransferase, mitochondrial (TAM41)
2. CDP-DG(10:0/14:1(9Z)) + Glycerol 3-phosphate => PGP(16:0/16:0) + Hydrogen Ion + Cytidine monophosphate; enzyme: CDP-diacylglycerol--glycerol-3-phosphate 3-phosphatidyltransferase (PGS1)
3. PGP(16:0/16:0) + water => phosphate + PG(16:0/16:0); enzyme: Phosphatidylglycerophosphatase GEP4, mitochondrial (GEP4)
4. PG(16:0/16:0) + CDP-DG(18:1(9Z)/20:1(13Z)) => Cytidine monophosphate + Hydrogen Ion + CL(10:0/14:1(9Z)/18:1(9Z)/20:1(13Z)); enzyme: Cardiolipin synthase (CRD1)
5. CL(10:0/14:1(9Z)/18:1(9Z)/20:1(13Z)) => 1-MLCL(0:0/10:0/14:1(9Z)/18:1(9Z)); enzyme: Cld1p (N1P9W4)
6. 2-MLCL(10:0/14:1(9Z)/18:1(9Z)/0:0) => CL(10:0/14:1(9Z)/18:1(9Z)/20:1(13Z)); enzyme: Taz1p (N1NWI7)